Cardiolipin Biosynthesis CL(i-12:0/i-19:0/a-17:0/a-25:0)[rac] (SMP0524798, PW552848)

Organism: Mus musculus
Category: Metabolite Pathway / Metabolic
Propagated by homology from PW490995

Description
Cardiolipin (CL) is an important component of the inner mitochondrial membrane where it constitutes about 20% of the total lipid composition. It is essential for the optimal function of numerous enzymes that are involved in mitochondrial energy metabolism (Wikipedia). Cardiolipin biosynthesis occurs mainly in the mitochondria, but there also exists an alternative synthesis route for CDP-diacylglycerol that takes place in the endoplasmic reticulum. This second route may supplement this pathway. All membrane-localized enzymes are coloured dark green in the image. First, dihydroxyacetone phosphate (or glycerone phosphate) from glycolysis is used by the cytosolic enzyme glycerol-3-phosphate dehydrogenase [NAD(+)] to synthesize sn-glycerol 3-phosphate. Second, the mitochondrial outer membrane enzyme glycerol-3-phosphate acyltransferase esterifies an acyl-group to the sn-1 position of sn-glycerol 3-phosphate to form 1-acyl-sn-glycerol 3-phosphate (lysophosphatidic acid or LPA). Third, the enzyme 1-acyl-sn-glycerol-3-phosphate acyltransferase converts LPA into phosphatidic acid (PA or 1,2-diacyl-sn-glycerol 3-phosphate) by esterifying an acyl-group to the sn-2 position of the glycerol backbone. PA is then transferred to the inner mitochondrial membrane to continue cardiolipin synthesis. Fourth, magnesium-dependent phosphatidate cytidylyltransferase catalyzes the conversion of PA into CDP-diacylglycerol. Fifth, CDP-diacylglycerol--glycerol-3-phosphate 3-phosphatidyltransferase synthesizes phosphatidylglycerophosphate (PGP). Sixth, phosphatidylglycerophosphatase and protein-tyrosine phosphatase dephosphorylates PGP to form phosphatidylglycerol (PG). Last, cardiolipin synthase catalyzes the synthesis of cardiolipin by transferring a phosphatidyl group from a second CDP-diacylglycerol to PG. It requires a divalent metal cation cofactor.

Proteins
Glycerol-3-phosphate dehydrogenase [NAD(+)], cytoplasmic (Gpd1, P13707); Glycerol-3-phosphate dehydrogenase [NAD(+)], cytoplasmic (Gpd1, Q5DTS5); 1-Acyl-sn-glycerol-3-phosphate acyltransferase epsilon (Agpat5, Q9D1E8); 1-acyl-sn-glycerol-3-phosphate acyltransferase epsilon (Agpat5, Q8CGN6); Phosphatidate cytidylyltransferase 2 (Cds2, Q99L43); Phosphatidate cytidylyltransferase 2 (Cds2, Q6NSU1); CDP-diacylglycerol--glycerol-3-phosphate 3-phosphatidyltransferase, mitochondrial (Pgs1, Q8BHF7); CDP-diacylglycerol--glycerol-3-phosphate 3-phosphatidyltransferase, mitochondrial (Pgs1, Q8R4R7); Phosphatidylglycerophosphatase and protein-tyrosine phosphatase 1 (Ptpmt1, Q66GT5); Phosphatidylglycerophosphatase and protein-tyrosine phosphatase 1 (Ptpmt1, Q9D622); Glycerol-3-phosphate acyltransferase; Cardiolipin synthase

Genes in the diagram
Gpam, Crls1

Metabolites
CDP-DG(a-17:0/a-25:0); CDP-DG(i-12:0/i-19:0); Coenzyme A; Cytidine monophosphate; Cytidine triphosphate; Dihydroxyacetone phosphate; Glycerol 3-phosphate; Hydrogen Ion; Isododecanoyl-CoA; Isononadecanoyl-CoA; LysoPA(i-12:0/0:0); NAD; NADH; PA(i-12:0/i-19:0); PG(16:0/16:0); PGP(i-12:0/i-19:0); Phosphate; Pyrophosphate; Water

Reactions among these elements
1. Dihydroxyacetone phosphate + NADH => Glycerol 3-phosphate + NAD; enzyme: Glycerol-3-phosphate dehydrogenase [NAD(+)], cytoplasmic (Gpd1)
2. Isododecanoyl-CoA + Glycerol 3-phosphate => Coenzyme A + LysoPA(i-12:0/0:0); enzyme: Glycerol-3-phosphate acyltransferase
3. LysoPA(i-12:0/0:0) + Isononadecanoyl-CoA => PA(i-12:0/i-19:0) + Coenzyme A; enzyme: 1-Acyl-sn-glycerol-3-phosphate acyltransferase epsilon
4. Cytidine triphosphate + PA(i-12:0/i-19:0) => Pyrophosphate + CDP-DG(i-12:0/i-19:0); enzyme: Phosphatidate cytidylyltransferase 2
5. CDP-DG(i-12:0/i-19:0) + Glycerol 3-phosphate => PGP(i-12:0/i-19:0) + Cytidine monophosphate; enzyme: CDP-diacylglycerol--glycerol-3-phosphate 3-phosphatidyltransferase, mitochondrial

References
PMID 3027100, PMID 3755721, PMID 3015943, PMID 1721057, PMID 16682971, PMID 16141072